Transport, extracellular in an organism or community that the file does not name
Subsystem of bin13.mdl (vicru93/Community-scale-metabolic-modelling-in-AD), a genome-scale metabolic model of an organism or community that the file does not name. It holds 11 reactions and 12 genes.
The model file names no subsystems; reactions are grouped by the subsystem or pathway that their identifiers have in BiGG, VMH, KEGG or MetaCyc, so a group may be only a fragment of its pathway.

reaction | equation | compartment | EC | gene rule | PMID
potassium irreversible transport via proton symporter | H+ [extracellular space] + K+ [extracellular space] ⇌ H+ [cytosol] + K+ [cytosol] | several | 2.A.37.-.- | (bin13_SPAdes_re-assembly_contigs.fa_assembly.RAST.CDS.894 and bin13_SPAdes_re-assembly_contigs.fa_assembly.RAST.CDS.894_mRNA) or (bin13_SPAdes_re-assembly_contigs.fa_assembly.RAST.CDS.895_mRNA and bin13_SPAdes_re-assembly_contigs.fa_assembly.RAST.CDS.895) | -
phosphate transport in/out via three Na+ symporter | Phosphate [extracellular space] + 3 Na+ [extracellular space] → Phosphate [cytosol] + 3 Na+ [cytosol] | several | 2.A.58.-.- | bin13_SPAdes_re-assembly_contigs.fa_assembly.RAST.CDS.2008 and bin13_SPAdes_re-assembly_contigs.fa_assembly.RAST.CDS.1923 and bin13_SPAdes_re-assembly_contigs.fa_assembly.RAST.CDS.1923_mRNA and bin13_SPAdes_re-assembly_contigs.fa_assembly.RAST.CDS.2008_mRNA | -
Cob(1)alamin transport via ABC system (periplasm) | H2O [cytosol] + ATP [cytosol] + Cbl [extracellular space] → ADP [cytosol] + Phosphate [cytosol] + H+ [cytosol] + Cbl [cytosol] | several | 3.6.3.33 | bin13_SPAdes_re-assembly_contigs.fa_assembly.RAST.CDS.446 and bin13_SPAdes_re-assembly_contigs.fa_assembly.RAST.CDS.450 and bin13_SPAdes_re-assembly_contigs.fa_assembly.RAST.CDS.445 and bin13_SPAdes_re-assembly_contigs.fa_assembly.RAST.CDS.445_mRNA | -
Ammonia transport via diffusion | NH3 [extracellular space] ⇌ NH3 [cytosol] | several | - | - | -
acetate reversible transport via proton symport | Acetate [extracellular space] + H+ [extracellular space] ⇌ Acetate [cytosol] + H+ [cytosol] | several | 2.A.1.13.- | - | -
CO2 transporter via diffusion | CO2 [extracellular space] ⇌ CO2 [cytosol] | several | - | - | -
sulfite transport via diffusion (extracellular to periplasm) | Sulfite [cytosol] ⇌ Sulfite [extracellular space] | several | - | - | -
nitrite transport in via proton symport, reversible | H+ [extracellular space] + Nitrite [extracellular space] → Nitrite [cytosol] + H+ [cytosol] | several | - | - | -
S-adenosylmethionine permease SAM3 | S-Adenosyl-L-methionine [extracellular space] + H+ [extracellular space] → S-Adenosyl-L-methionine [cytosol] + H+ [cytosol] | several | - | - | -
Thiamine transporter | H+ [extracellular space] + Thiamin [extracellular space] → Thiamin [cytosol] + H+ [cytosol] | several | - | - | -
NADP transporter | NADP [extracellular space] → NADP [cytosol] | several | - | - | -

Genes: bin13_SPAdes_re-assembly_contigs.fa_assembly.RAST.CDS.894, bin13_SPAdes_re-assembly_contigs.fa_assembly.RAST.CDS.894_mRNA, bin13_SPAdes_re-assembly_contigs.fa_assembly.RAST.CDS.895_mRNA, bin13_SPAdes_re-assembly_contigs.fa_assembly.RAST.CDS.895, bin13_SPAdes_re-assembly_contigs.fa_assembly.RAST.CDS.2008, bin13_SPAdes_re-assembly_contigs.fa_assembly.RAST.CDS.1923, bin13_SPAdes_re-assembly_contigs.fa_assembly.RAST.CDS.1923_mRNA, bin13_SPAdes_re-assembly_contigs.fa_assembly.RAST.CDS.2008_mRNA, bin13_SPAdes_re-assembly_contigs.fa_assembly.RAST.CDS.446, bin13_SPAdes_re-assembly_contigs.fa_assembly.RAST.CDS.450, bin13_SPAdes_re-assembly_contigs.fa_assembly.RAST.CDS.445, bin13_SPAdes_re-assembly_contigs.fa_assembly.RAST.CDS.445_mRNA